One subsystem of Lactobacillus farciminis strain 8-2 (Tjmoutinho/Lactobacillus), a genome-scale metabolic model of Companilactobacillus farciminis: 11 reactions and 8 genes.
The model file names no subsystems; reactions are grouped by the subsystem or pathway that their identifiers have in BiGG, VMH, KEGG or MetaCyc, so a group may be only a fragment of its pathway.

1. 5-methyltetrahydrofolate:NADP+ oxidoreductase, EC 1.5.1.20
   NADP + 5-Methyltetrahydrofolate <=> NADPH + H+ + 5-10-Methylenetetrahydrofolate  (cytosol)
   Genes: 1612_._31_._peg_._2065

2. 5,10-methylenetetrahydrofolate:NADP+ oxidoreductase, EC 1.5.1.5
   NADP + 5-10-Methylenetetrahydrofolate <=> NADPH + 5-10-Methenyltetrahydrofolate  (cytosol)
   Genes: 1612_._31_._peg_._329 and 1612_._31_._peg_._329

3. 5,10-Methenyltetrahydrofolate 5-hydrolase(decyclizing), EC 3.5.4.9
   H2O + 5-10-Methenyltetrahydrofolate <=> H+ + 10-Formyltetrahydrofolate  (cytosol)
   Genes: 1612_._31_._peg_._11 or (1612_._31_._peg_._329 and 1612_._31_._peg_._329)

4. Formate:tetrahydrofolate ligase (ADP-forming), EC 6.3.4.3
   ATP + Formate + Tetrahydrofolate <=> ADP + Phosphate + 10-Formyltetrahydrofolate  (cytosol)
   Genes: 1612_._31_._peg_._11

5. rxn03005, EC 2.1.2.2
   2 H+ + Tetrahydrofolate + N-Formyl-GAR <=> H2O + 5-10-Methenyltetrahydrofolate + GAR  (cytosol)
   Genes: 1612_._31_._peg_._392

6. S-Aminomethyldihydrolipoylprotein:(6S)-tetrahydrofolate aminomethyltransferase (ammonia-forming), EC 2.1.2.10
   H2O + 5-10-Methenyltetrahydrofolate <=> H+ + 5-Formyltetrahydrofolate  (cytosol)
   Genes: 1612_._31_._peg_._392

7. 5-Formyltetrahydrofolate:L-glutamate N-formiminotransferase, EC 2.1.2.5
   L-Glutamate + 5-Formyltetrahydrofolate <=> H+ + Tetrahydrofolate + N-Formyl-L-glutamate  (cytosol)
   Genes: 1612_._31_._peg_._339

8. 5,6,7,8-Tetrahydrofolate:NADP+ oxidoreductase, EC 1.5.1.3
   NADP + Tetrahydrofolate <=> NADPH + H+ + Dihydrofolate  (cytosol)
   Genes: 1612_._31_._peg_._109 or 1612_._31_._peg_._696

9. Dihydrofolate:NADP+ oxidoreductase, EC 1.5.1.3
   NADP + Dihydrofolate <=> NADPH + H+ + Folate  (cytosol)
   Genes: 1612_._31_._peg_._109 or 1612_._31_._peg_._696

10. 5-Formyltetrahydrofolate cyclo-ligase (ADP-forming), EC 6.3.3.2
   ATP + 5-Formyltetrahydrofolate => ADP + Phosphate + 5-10-Methenyltetrahydrofolate  (cytosol)
   Genes: 1612_._31_._peg_._1516

11. 5-methyltetrahydrofolate:NAD+ oxidoreductase, EC 1.5.1.20
   NAD + 5-Methyltetrahydrofolate <=> NADH + H+ + 5-10-Methylenetetrahydrofolate  (cytosol)
   Genes: 1612_._31_._peg_._2065

Subsystem: One carbon pool by folate